One subsystem of EMBL GEMs Phaeobacter gallaeciensis JL2886, a genome-scale metabolic model of Phaeobacter gallaeciensis JL2886: 122 reactions and 21 genes.
The model file names no subsystems; reactions are grouped by the subsystem or pathway that their identifiers have in BiGG, VMH, KEGG or MetaCyc, so a group may be only a fragment of its pathway.

- 2-Acyl-sn-glycero-3-phosphoethanolamine (n-C14:1) + ATP + Tetradecenoate (n-C14:1) -> AMP + Phosphatidylethanolamine (ditetradec-7-enoyl, n-C14:1) + Diphosphate in the cytosol. 2-acyl-glycerophospho-ethanolamine acyltransferase (n-C14:1), encoded by WP_065270954.1.
- 2-Acyl-sn-glycero-3-phosphoglycerol (n-C14:0) + ATP + Tetradecanoate (n-C14:0) -> AMP + Phosphatidylglycerol (ditetradecanoyl, n-C14:0) + Diphosphate in the cytosol. 2-acyl-glycerophospho-glycerol acyltransferase (n-C14:0), encoded by WP_065270954.1.
- 2-Acyl-sn-glycero-3-phosphoglycerol (n-C14:1) + ATP + Tetradecenoate (n-C14:1) -> AMP + Phosphatidylglycerol (ditetradec-7-enoyl, n-C14:1) + Diphosphate in the cytosol. 2-acyl-glycerophospho-glycerol acyltransferase (n-C14:1), encoded by WP_065270954.1.
- Dodecanoyl-ACP (n-C12:0ACP) + H+ + Phosphate -> Acyl carrier protein + Dodecanoly-phosphate (n-C12:0) in the cytosol. Acyl-(acyl carrier protein):phosphate acyltransferase (C12:0), encoded by WP_065273245.1 or (WP_065273245.1 and WP_065273474.1).
- Dodecanoly-phosphate (n-C12:0) + Glycerol 3-phosphate -> 1-dodecanoyl-sn-glycerol 3-phosphate + H+ + Phosphate in the cytosol. Acyl-phosphate:glycerol-3-phosphate acyltransferase (C12:0), encoded by WP_065272453.1.
- 1-dodecanoyl-sn-glycerol 3-phosphate + Dodecanoyl-ACP (n-C12:0ACP) -> Acyl carrier protein + 1,2-didodecanoyl-sn-glycerol 3-phosphate in the cytosol. 1-tetradecanoyl-sn-glycerol 3-phosphate O-acyltransferase (n-C12:0) (EC 2.3.1.51), encoded by WP_065272500.1.
- CTP + H+ + 1,2-didodecanoyl-sn-glycerol 3-phosphate -> CDP-1,2-didodecanoylglycerol + Diphosphate in the cytosol. CDP-diacylglycerol synthetase (n-C12:0) (EC 2.7.7.41), encoded by WP_065273428.1.
- CDP-1,2-didodecanoylglycerol + Glycerol 3-phosphate -> CMP + H+ + Phosphatidylglycerophosphate (didodecanoyl, n-C12:0) in the cytosol. Phosphatidylglycerol synthase (n-C12:0) (EC 2.7.8.5), encoded by WP_065271245.1.
- H2O + Phosphatidylglycerophosphate (didodecanoyl, n-C12:0) -> Phosphatidylglycerol (didodecanoyl, n-C12:0) + Phosphate in the cytosol. Phosphatidylglycerol phosphate phosphatase (n-C14:0) (EC 3.1.3.27), encoded by WP_065270221.1.
- CDP-1,2-didodecanoylglycerol + L-Serine -> CMP + H+ + Phosphatidylserine (didodecanoyl, n-C12:0) in the cytosol. Phosphatidylserine syntase (n-C12:0) (EC 2.7.8.8), no gene assigned.
- H+ + Phosphatidylserine (didodecanoyl, n-C12:0) -> CO2 + Phosphatidylethanolamine (didodecanoyl, n-C12:0) in the cytosol. Phosphatidylserine decarboxylase (n-C12:0) (EC 4.1.1.65), encoded by WP_065270145.1.
- H+ + Myristoyl-ACP (n-C14:0ACP) + Phosphate -> Acyl carrier protein + Tetradecanoyl-phosphate (n-C14:0) in the cytosol. Acyl-(acyl carrier protein):phosphate acyltransferase (C14:0), encoded by WP_065273245.1 or (WP_065273245.1 and WP_065273474.1).
- Glycerol 3-phosphate + Tetradecanoyl-phosphate (n-C14:0) -> 1-tetradecanoyl-sn-glycerol 3-phosphate + H+ + Phosphate in the cytosol. Acyl-phosphate:glycerol-3-phosphate acyltransferase (C14:0), encoded by WP_065272453.1.
- 1-tetradecanoyl-sn-glycerol 3-phosphate + Myristoyl-ACP (n-C14:0ACP) -> Acyl carrier protein + 1,2-ditetradecanoyl-sn-glycerol 3-phosphate in the cytosol. 1-tetradecanoyl-sn-glycerol 3-phosphate O-acyltransferase (n-C14:0) (EC 2.3.1.51), encoded by WP_065272500.1.
- CTP + H+ + 1,2-ditetradecanoyl-sn-glycerol 3-phosphate -> CDP-1,2-ditetradecanoylglycerol + Diphosphate in the cytosol. CDP-diacylglycerol synthetase (n-C14:0) (EC 2.7.7.41), encoded by WP_065273428.1.
- CDP-1,2-ditetradecanoylglycerol + Glycerol 3-phosphate -> CMP + H+ + Phosphatidylglycerophosphate (ditetradecanoyl, n-C14:0) in the cytosol. Phosphatidylglycerol synthase (n-C14:0), encoded by WP_065271245.1.
- CDP-1,2-ditetradecanoylglycerol + L-Serine -> CMP + H+ + Phosphatidylserine (ditetradecanoyl, n-C14:0) in the cytosol. Phosphatidylserine syntase (n-C14:0), no gene assigned.
- H+ + Phosphatidylserine (ditetradecanoyl, n-C14:0) -> CO2 + Phosphatidylethanolamine (ditetradecanoyl, n-C14:0) in the cytosol. Phosphatidylserine decarboxylase (n-C14:0), encoded by WP_065270145.1.
- H+ + Phosphate + Cis-tetradec-7-enoyl-[acyl-carrier protein] (n-C14:1) -> Acyl carrier protein + Tetradecanoyl-phosphate (n-C14:1) in the cytosol. Acyl-(acyl carrier protein):phosphate acyltransferase (C14:1), encoded by WP_065273245.1 or (WP_065273245.1 and WP_065273474.1).
- Glycerol 3-phosphate + Tetradecanoyl-phosphate (n-C14:1) -> 1-tetradec-7-enoyl-sn-glycerol 3-phosphate + H+ + Phosphate in the cytosol. Acyl-phosphate:glycerol-3-phosphate acyltransferase (C14:1), encoded by WP_065272453.1.
- 1-tetradec-7-enoyl-sn-glycerol 3-phosphate + Cis-tetradec-7-enoyl-[acyl-carrier protein] (n-C14:1) -> Acyl carrier protein + 1,2-ditetradec-7-enoyl-sn-glycerol 3-phosphate in the cytosol. 1-tetradec-7-enoyl-sn-glycerol 3-phosphate O-acyltransferase (n-C14:1) (EC 2.3.1.51), no gene assigned.
- CTP + H+ + 1,2-ditetradec-7-enoyl-sn-glycerol 3-phosphate -> CDP-1,2-ditetradec-7-enoylglycerol + Diphosphate in the cytosol. CDP-diacylglycerol synthetase (n-C14:1) (EC 2.7.7.41), encoded by WP_065273428.1.
- CDP-1,2-ditetradec-7-enoylglycerol + Glycerol 3-phosphate -> CMP + H+ + Phosphatidylglycerophosphate (ditetradec-7-enoyl, n-C14:1) in the cytosol. Phosphatidylglycerol synthase (n-C14:1), encoded by WP_065271245.1.
- H+ + Palmitoyl-ACP (n-C16:0ACP) + Phosphate -> Acyl carrier protein + Hexadecanoyl-phosphate (n-C16:0) in the cytosol. Acyl-(acyl carrier protein):phosphate acyltransferase (C16:0), encoded by WP_065273245.1 or (WP_065273245.1 and WP_065273474.1).
- Glycerol 3-phosphate + Hexadecanoyl-phosphate (n-C16:0) -> 1-hexadecanoyl-sn-glycerol 3-phosphate + H+ + Phosphate in the cytosol. Acyl-phosphate:glycerol-3-phosphate acyltransferase (C16:0), encoded by WP_065272453.1.
- 1-hexadecanoyl-sn-glycerol 3-phosphate + Palmitoyl-ACP (n-C16:0ACP) -> Acyl carrier protein + 1,2-dihexadecanoyl-sn-glycerol 3-phosphate in the cytosol. 1-hexadecanoyl-sn-glycerol 3-phosphate O-acyltransferase (n-C16:0) (EC 2.3.1.51), encoded by WP_065270301.1 or WP_065272500.1.
- CTP + H+ + 1,2-dihexadecanoyl-sn-glycerol 3-phosphate -> CDP-1,2-dihexadecanoylglycerol + Diphosphate in the cytosol. CDP-diacylglycerol synthetase (n-C16:0) (EC 2.7.7.41), encoded by WP_065273428.1.
- CDP-1,2-dihexadecanoylglycerol + Glycerol 3-phosphate -> CMP + H+ + Phosphatidylglycerophosphate (dihexadecanoyl, n-C16:0) in the cytosol. Phosphatidylglycerol synthase (n-C16:0) (EC 2.7.8.5), encoded by WP_065271245.1.
- H2O + Phosphatidylglycerophosphate (dihexadecanoyl, n-C16:0) -> Phosphatidylglycerol (dihexadecanoyl, n-C16:0) + Phosphate in the cytosol. Phosphatidylglycerol phosphate phosphatase (n-C16:0) (EC 3.1.3.27), encoded by WP_065270221.1.
- CDP-1,2-dihexadecanoylglycerol + L-Serine -> CMP + H+ + Phosphatidylserine (dihexadecanoyl, n-C16:0) in the cytosol. Phosphatidylserine syntase (n-C16:0) (EC 2.7.8.8), encoded by WP_065271682.1.
- H+ + Phosphatidylserine (dihexadecanoyl, n-C16:0) -> CO2 + Phosphatidylethanolamine (dihexadecanoyl, n-C16:0) in the cytosol. Phosphatidylserine decarboxylase (n-C16:0) (EC 4.1.1.65), encoded by WP_065270145.1.
- H+ + Cis-hexadec-9-enoyl-[acyl-carrier protein] (n-C16:1) + Phosphate -> Acyl carrier protein + Hexadecanoyl-phosphate (n-C16:1) in the cytosol. Acyl-(acyl carrier protein):phosphate acyltransferase (C16:1), encoded by WP_065273245.1 or (WP_065273245.1 and WP_065273474.1).
- Glycerol 3-phosphate + Hexadecanoyl-phosphate (n-C16:1) -> 1-hexadec-9-enoyl-sn-glycerol 3-phosphate + H+ + Phosphate in the cytosol. Acyl-phosphate:glycerol-3-phosphate acyltransferase (C16:1), encoded by WP_065272453.1.
- 1-hexadec-9-enoyl-sn-glycerol 3-phosphate + Cis-hexadec-9-enoyl-[acyl-carrier protein] (n-C16:1) -> Acyl carrier protein + 1,2-dihexadec-9-enoyl-sn-glycerol 3-phosphate in the cytosol. 1-hexadec-7-enoyl-sn-glycerol 3-phosphate O-acyltransferase (n-C16:1) (EC 2.3.1.51), encoded by WP_065272500.1.
- CTP + H+ + 1,2-dihexadec-9-enoyl-sn-glycerol 3-phosphate -> CDP-1,2-dihexadec-9-enoylglycerol + Diphosphate in the cytosol. CDP-diacylglycerol synthetase (n-C16:1) (EC 2.7.7.41), encoded by WP_065273428.1.
- CDP-1,2-dihexadec-9-enoylglycerol + Glycerol 3-phosphate -> CMP + H+ + Phosphatidylglycerophosphate (dihexadec-9-enoyl, n-C16:1) in the cytosol. Phosphatidylglycerol synthase (n-C16:1) (EC 2.7.8.5), encoded by WP_065271245.1.
- H2O + Phosphatidylglycerophosphate (dihexadec-9-enoyl, n-C16:1) -> Phosphatidylglycerol (dihexadec-9-enoyl, n-C16:1) + Phosphate in the cytosol. Phosphatidylglycerol phosphate phosphatase (n-C16:1) (EC 3.1.3.27), encoded by WP_065270221.1.
- CDP-1,2-dihexadec-9-enoylglycerol + L-Serine -> CMP + H+ + Phosphatidylserine (dihexadec-9-enoyl, n-C16:1) in the cytosol. Phosphatidylserine syntase (n-C16:1) (EC 2.7.8.8), no gene assigned.
- H+ + Phosphatidylserine (dihexadec-9-enoyl, n-C16:1) -> CO2 + Phosphatidylethanolamine (dihexadec-9enoyl, n-C16:1) in the cytosol. Phosphatidylserine decarboxylase (n-C16:1) (EC 4.1.1.65), encoded by WP_065270145.1.
- H+ + Octadecanoyl-ACP (n-C18:0ACP) + Phosphate -> Acyl carrier protein + Octadecanoyl-phosphate (n-C18:0) in the cytosol. Acyl-(acyl carrier protein):phosphate acyltransferase (C18:0), encoded by WP_065273245.1 or (WP_065273245.1 and WP_065273474.1).
- Glycerol 3-phosphate + Octadecanoyl-phosphate (n-C18:0) -> 1-octadecanoyl-sn-glycerol 3-phosphate + H+ + Phosphate in the cytosol. Acyl-phosphate:glycerol-3-phosphate acyltransferase (C18:0), encoded by WP_065272453.1.
- 1-octadecanoyl-sn-glycerol 3-phosphate + Octadecanoyl-ACP (n-C18:0ACP) -> Acyl carrier protein + 1,2-dioctadecanoyl-sn-glycerol 3-phosphate in the cytosol. 1-octadecanoyl-sn-glycerol 3-phosphate O-acyltransferase (n-C18:0) (EC 2.3.1.51), encoded by WP_065272500.1.
- CTP + H+ + 1,2-dioctadecanoyl-sn-glycerol 3-phosphate -> CDP-1,2-dioctadecanoylglycerol + Diphosphate in the cytosol. CDP-diacylglycerol synthetase (n-C18:0) (EC 2.7.7.41), encoded by WP_065273428.1.
- CDP-1,2-dioctadecanoylglycerol + Glycerol 3-phosphate -> CMP + H+ + Phosphatidylglycerophosphate (dioctadecanoyl, n-C18:0) in the cytosol. Phosphatidylglycerol synthase (n-C18:0) (EC 2.7.8.5), encoded by WP_065271245.1.
- H2O + Phosphatidylglycerophosphate (dioctadecanoyl, n-C18:0) -> Phosphatidylglycerol (dioctadecanoyl, n-C18:0) + Phosphate in the cytosol. Phosphatidylglycerol phosphate phosphatase (n-C18:0) (EC 3.1.3.27), encoded by WP_065270221.1.
- CDP-1,2-dioctadecanoylglycerol + L-Serine -> CMP + H+ + Phosphatidylserine (dioctadecanoyl, n-C18:0) in the cytosol. Phosphatidylserine syntase (n-C18:0) (EC 2.7.8.8), encoded by WP_065271682.1.
- H+ + Phosphatidylserine (dioctadecanoyl, n-C18:0) -> CO2 + Phosphatidylethanolamine (dioctadecanoyl, n-C18:0) in the cytosol. Phosphatidylserine decarboxylase (n-C18:0) (EC 4.1.1.65), encoded by WP_065270145.1.
- H+ + Cis-octadec-11-enoyl-[acyl-carrier protein] (n-C18:1) + Phosphate -> Acyl carrier protein + Octadecanoyl-phosphate (n-C18:1) in the cytosol. Acyl-(acyl carrier protein):phosphate acyltransferase (C18:1), encoded by WP_065273245.1 or (WP_065273245.1 and WP_065273474.1).
- Glycerol 3-phosphate + Octadecanoyl-phosphate (n-C18:1) -> 1-octadec-11-enoyl-sn-glycerol 3-phosphate + H+ + Phosphate in the cytosol. Acyl-phosphate:glycerol-3-phosphate acyltransferase (C18:1), encoded by WP_065272453.1.
- 1-octadec-11-enoyl-sn-glycerol 3-phosphate + Cis-octadec-11-enoyl-[acyl-carrier protein] (n-C18:1) -> Acyl carrier protein + 1,2-dioctadec-11-enoyl-sn-glycerol 3-phosphate in the cytosol. 1-octadec-7-enoyl-sn-glycerol 3-phosphate O-acyltransferase (n-C18:1) (EC 2.3.1.51), encoded by WP_065272500.1.
- CTP + H+ + 1,2-dioctadec-11-enoyl-sn-glycerol 3-phosphate -> CDP-1,2-dioctadec-11-enoylglycerol + Diphosphate in the cytosol. CDP-diacylglycerol synthetase (n-C18:1) (EC 2.7.7.41), encoded by WP_065273428.1.
- CDP-1,2-dioctadec-11-enoylglycerol + Glycerol 3-phosphate -> CMP + H+ + Phosphatidylglycerophosphate (dioctadec-11-enoyl, n-C18:1) in the cytosol. Phosphatidylglycerol synthase (n-C18:1) (EC 2.7.8.5), encoded by WP_065271245.1.
- H2O + Phosphatidylglycerophosphate (dioctadec-11-enoyl, n-C18:1) -> Phosphatidylglycerol (dioctadec-11-enoyl, n-C18:1) + Phosphate in the cytosol. Phosphatidylglycerol phosphate phosphatase (n-C18:1) (EC 3.1.3.27), encoded by WP_065270221.1.
- CDP-1,2-dioctadec-11-enoylglycerol + L-Serine -> CMP + H+ + Phosphatidylserine (dioctadec-11-enoyl, n-C18:1) in the cytosol. Phosphatidylserine syntase (n-C18:1) (EC 2.7.8.8), no gene assigned.
- H+ + Phosphatidylserine (dioctadec-11-enoyl, n-C18:1) -> CO2 + Phosphatidylethanolamine (dioctadec-11-enoyl, n-C18:1) in the cytosol. Phosphatidylserine decarboxylase (n-C18:1) (EC 4.1.1.65), encoded by WP_065270145.1.
- Sn-Glycero-3-phosphocholine + H2O -> Choline + Glycerol 3-phosphate + H+ in the cytosol. Glycerophosphodiester phosphodiesterase (Glycerophosphocholine) (EC 3.1.4.46), encoded by WP_065271594.1 or WP_065271661.1.
- Dodecanoyl-ACP (n-C12:0ACP) + Glycerol 3-phosphate -> 1-dodecanoyl-sn-glycerol 3-phosphate + Acyl carrier protein in the cytosol. Glycerol-3-phosphate acyltransferase (C12:0) (EC 2.3.1.15), encoded by WP_065272531.1 or (WP_065272531.1 and WP_065273474.1).
- Glycerol 3-phosphate + Myristoyl-ACP (n-C14:0ACP) -> 1-tetradecanoyl-sn-glycerol 3-phosphate + Acyl carrier protein in the cytosol. Glycerol-3-phosphate acyltransferase (C14:0) (EC 2.3.1.15), encoded by WP_065272531.1 or (WP_065272531.1 and WP_065273474.1).
- Glycerol 3-phosphate + Cis-tetradec-7-enoyl-[acyl-carrier protein] (n-C14:1) -> 1-tetradec-7-enoyl-sn-glycerol 3-phosphate + Acyl carrier protein in the cytosol. Glycerol-3-phosphate acyltransferase (C14:1) (EC 2.3.1.15), encoded by WP_065272531.1 or (WP_065272531.1 and WP_065273474.1).
- Glycerol 3-phosphate + Palmitoyl-ACP (n-C16:0ACP) -> 1-hexadecanoyl-sn-glycerol 3-phosphate + Acyl carrier protein in the cytosol. Glycerol-3-phosphate acyltransferase (C16:0) (EC 2.3.1.15), encoded by WP_065272531.1 or (WP_065272531.1 and WP_065273474.1).
- Glycerol 3-phosphate + Cis-hexadec-9-enoyl-[acyl-carrier protein] (n-C16:1) -> 1-hexadec-9-enoyl-sn-glycerol 3-phosphate + Acyl carrier protein in the cytosol. Glycerol-3-phosphate acyltransferase (C16:1) (EC 2.3.1.15), encoded by WP_065272531.1 or (WP_065272531.1 and WP_065273474.1).
- Glycerol 3-phosphate + Octadecanoyl-ACP (n-C18:0ACP) -> 1-octadecanoyl-sn-glycerol 3-phosphate + Acyl carrier protein in the cytosol. Glycerol-3-phosphate acyltransferase (C18:0) (EC 2.3.1.15), encoded by WP_065272531.1 or (WP_065272531.1 and WP_065273474.1).
- Glycerol 3-phosphate + Cis-octadec-11-enoyl-[acyl-carrier protein] (n-C18:1) -> 1-octadec-11-enoyl-sn-glycerol 3-phosphate + Acyl carrier protein in the cytosol. Glycerol-3-phosphate acyltransferase (C18:1) (EC 2.3.1.15), encoded by WP_065272531.1 or (WP_065272531.1 and WP_065273474.1).
- Glycerol 3-phosphate + NAD+ <-> Dihydroxyacetone phosphate + H+ + NADH in the cytosol. Glycerol-3-phosphate dehydrogenase (NAD) (EC 1.1.1.94), encoded by WP_065271737.1 or WP_065272035.1.
- Glycerophosphoserine + H2O -> Glycerol 3-phosphate + H+ + L-Serine in the cytosol. Glycerophosphodiester phosphodiesterase (Glycerophosphoserine) (EC 3.1.4.46), encoded by WP_065271594.1 or WP_065271661.1.
- Glycerophosphoglycerol + H2O -> Glycerol + Glycerol 3-phosphate + H+ in the cytosol. Glycerophosphodiester phosphodiesterase (Glycerophosphoglycerol) (EC 3.1.4.46), encoded by WP_065271594.1 or WP_065271661.1.
- Sn-Glycero-3-phospho-1-inositol + H2O -> Glycerol 3-phosphate + H+ + Myo-Inositol in the cytosol. Glycerophosphodiester phosphodiesterase (Glycerophosphoinositol) (EC 3.1.4.44), encoded by WP_065271594.1 or WP_065271661.1.
- 2-Acyl-sn-glycero-3-phosphoethanolamine (n-C16:0) + H2O -> Sn-Glycero-3-phosphoethanolamine + H+ + Hexadecanoate (n-C16:0) in the cytosol. Lysophospholipase L2 (2-acylglycerophosphoethanolamine, n-C16:0) (EC 3.1.1.5), encoded by WP_065273445.1 or WP_065273774.1.
- Sn-Glycero-3-phosphoethanolamine + H2O -> Ethanolamine + Glycerol 3-phosphate + H+ in the cytosol. Glycerophosphodiester phosphodiesterase (Glycerophosphoethanolamine) (EC 3.1.4.46), encoded by WP_065271594.1 or WP_065271661.1 or WP_065273802.1.
- 2-Acyl-sn-glycero-3-phosphoethanolamine (n-C16:0) + ATP + Hexadecanoate (n-C16:0) -> AMP + Phosphatidylethanolamine (dihexadecanoyl, n-C16:0) + Diphosphate in the cytosol. 2-acyl-glycerophospho-ethanolamine acyltransferase (n-C16:0) (EC 2.3.1.40), encoded by WP_065270954.1.
- 2-Acyl-sn-glycero-3-phosphoethanolamine (n-C18:0) + H2O -> Sn-Glycero-3-phosphoethanolamine + H+ + Octadecanoate (n-C18:0) in the cytosol. Lysophospholipase L2 (2-acylglycerophosphoethanolamine, n-C18:0) (EC 3.1.1.5), encoded by WP_065273445.1 or WP_065273774.1.
- 2-Acyl-sn-glycero-3-phosphoethanolamine (n-C18:0) + ATP + Octadecanoate (n-C18:0) -> AMP + Phosphatidylethanolamine (dioctadecanoyl, n-C18:0) + Diphosphate in the cytosol. 2-acyl-glycerophospho-ethanolamine acyltransferase (n-C18:0) (EC 2.3.1.40), encoded by WP_065270954.1.
- H2O + Phosphatidylglycerophosphate (didodecanoyl, n-C12:0) -> Phosphatidylglycerol (didodecanoyl, n-C12:0) + Phosphate in the periplasm. Phosphatidylglycerol phosphate phosphatase (periplasm, n-C14:0) (EC 3.1.3.27), encoded by WP_065270221.1.
- 2 Phosphatidylglycerol (didodecanoyl, n-C12:0) <-> Cardiolipin (tetradodecanoyl, n-C12:0) + Glycerol in the periplasm. Cardiolipin synthase (periplasmic, n-C12:0), encoded by WP_065273467.1.
- Cardiolipin (tetradodecanoyl, n-C12:0) + H2O -> H+ + 1,2-didodecanoyl-sn-glycerol 3-phosphate + Phosphatidylglycerol (didodecanoyl, n-C12:0) in the periplasm. Cardiolipin hydrolase (periplasm, n-C12:0), no gene assigned.
- H2O + 1,2-didodecanoyl-sn-glycerol 3-phosphate -> 1-dodecanoyl-sn-glycerol 3-phosphate + Dodecanoate (n-C12:0) + H+ in the periplasm. Phospholipase A2 (phosphatidate, n-C12:0) (periplasm) (EC 3.1.1.4), no gene assigned.
- 1-dodecanoyl-sn-glycerol 3-phosphate + H2O -> Dodecanoate (n-C12:0) + Glycerol 3-phosphate + H+ in the periplasm. Lysophospholipase L1 (2-acylglycerophosphotidate, n-C12:0) (periplasm) (EC 3.1.1.5), encoded by WP_065273744.1.
- 2 Phosphatidylglycerol (dihexadecanoyl, n-C16:0) <-> Cardiolipin (tetrahexadecanoyl, n-C16:0) + Glycerol in the periplasm. Cardiolipin synthase (periplasmic, n-C16:0), encoded by WP_065273467.1.
- Cardiolipin (tetrahexadecanoyl, n-C16:0) + H2O -> H+ + 1,2-dihexadecanoyl-sn-glycerol 3-phosphate + Phosphatidylglycerol (dihexadecanoyl, n-C16:0) in the periplasm. Cardiolipin hydrolase (periplasm, n-C16:0), no gene assigned.
- H2O + 1,2-dihexadecanoyl-sn-glycerol 3-phosphate -> 1-hexadecanoyl-sn-glycerol 3-phosphate + H+ + Hexadecanoate (n-C16:0) in the periplasm. Phospholipase A2 (phosphatidate, n-C16:0) (periplasm) (EC 3.1.1.4), no gene assigned.
- 1-hexadecanoyl-sn-glycerol 3-phosphate + H2O -> Glycerol 3-phosphate + H+ + Hexadecanoate (n-C16:0) in the periplasm. Lysophospholipase L1 (2-acylglycerophosphotidate, n-C16:0) (periplasm) (EC 3.1.1.5), encoded by WP_065273744.1.
- 2 Phosphatidylglycerol (dihexadec-9-enoyl, n-C16:1) <-> Cardiolipin (tetrahexadec-9-enoyl, n-C16:1) + Glycerol in the periplasm. Cardiolipin synthase (periplasmic, n-C16:1), encoded by WP_065273467.1.
- Cardiolipin (tetrahexadec-9-enoyl, n-C16:1) + H2O -> H+ + 1,2-dihexadec-9-enoyl-sn-glycerol 3-phosphate + Phosphatidylglycerol (dihexadec-9-enoyl, n-C16:1) in the periplasm. Cardiolipin hydrolase (periplasm, n-C16:1), no gene assigned.
- H2O + 1,2-dihexadec-9-enoyl-sn-glycerol 3-phosphate -> 1-hexadec-9-enoyl-sn-glycerol 3-phosphate + H+ + Hexadecenoate (n-C16:1) in the periplasm. Phospholipase A2 (phosphatidate, n-C16:1) (periplasm), no gene assigned.
- 1-hexadec-9-enoyl-sn-glycerol 3-phosphate + H2O -> Glycerol 3-phosphate + H+ + Hexadecenoate (n-C16:1) in the periplasm. Lysophospholipase L1 (2-acylglycerophosphotidate, n-C16:1) (periplasm), encoded by WP_065273744.1.
- 2 Phosphatidylglycerol (dioctadecanoyl, n-C18:0) <-> Cardiolipin (tetraoctadecanoyl, n-C18:0) + Glycerol in the periplasm. Cardiolipin synthase (periplasmic, n-C18:0), encoded by WP_065273467.1.
- Cardiolipin (tetraoctadecanoyl, n-C18:0) + H2O -> H+ + 1,2-dioctadecanoyl-sn-glycerol 3-phosphate + Phosphatidylglycerol (dioctadecanoyl, n-C18:0) in the periplasm. Cardiolipin hydrolase (periplasm, n-C18:0), no gene assigned.
- H2O + 1,2-dioctadecanoyl-sn-glycerol 3-phosphate -> 1-octadecanoyl-sn-glycerol 3-phosphate + H+ + Octadecanoate (n-C18:0) in the periplasm. Phospholipase A2 (phosphatidate, n-C18:0) (periplasm) (EC 3.1.1.4), no gene assigned.
- 1-octadecanoyl-sn-glycerol 3-phosphate + H2O -> Glycerol 3-phosphate + H+ + Octadecanoate (n-C18:0) in the periplasm. Lysophospholipase L1 (2-acylglycerophosphotidate, n-C18:0) (periplasm) (EC 3.1.1.5), encoded by WP_065273744.1.
- 2 Phosphatidylglycerol (dioctadec-11-enoyl, n-C18:1) <-> Cardiolipin (tetraoctadec-11-enoyl, n-C18:1) + Glycerol in the periplasm. Cardiolipin synthase (periplasmic, n-C18:1), encoded by WP_065273467.1.
- Cardiolipin (tetraoctadec-11-enoyl, n-C18:1) + H2O -> H+ + 1,2-dioctadec-11-enoyl-sn-glycerol 3-phosphate + Phosphatidylglycerol (dioctadec-11-enoyl, n-C18:1) in the periplasm. Cardiolipin hydrolase (periplasm, n-C18:1), no gene assigned.
- H2O + 1,2-dioctadec-11-enoyl-sn-glycerol 3-phosphate -> 1-octadec-11-enoyl-sn-glycerol 3-phosphate + H+ + Octadecenoate (n-C18:1) in the periplasm. Phospholipase A2 (phosphatidate, n-C18:1) (periplasm), no gene assigned.
- 1-octadec-11-enoyl-sn-glycerol 3-phosphate + H2O -> Glycerol 3-phosphate + H+ + Octadecenoate (n-C18:1) in the periplasm. Lysophospholipase L1 (2-acylglycerophosphotidate, n-C18:1) (periplasm), encoded by WP_065273744.1.
- H2O + Phosphatidylglycerophosphate (ditetradecanoyl, n-C14:0) -> Phosphatidylglycerol (ditetradecanoyl, n-C14:0) + Phosphate in the periplasm. Phosphatidylglycerol phosphate phosphatase (periplasm, n-C14:0), no gene assigned.
- H2O + Phosphatidylglycerol (ditetradecanoyl, n-C14:0) -> 2-Acyl-sn-glycero-3-phosphoglycerol (n-C14:0) + H+ + Tetradecanoate (n-C14:0) in the periplasm. Phospholipase A1 (phosphatidylglycerol, n-C14:0) (periplasm), no gene assigned.
- H2O + Phosphatidylglycerol (ditetradecanoyl, n-C14:0) -> 1-Acyl-sn-glycero-3-phosphoglycerol (n-C14:0) + H+ + Tetradecanoate (n-C14:0) in the periplasm. Phospholipase A2 (phosphatidylglycerol, n-C14:0) (periplasm), no gene assigned.
- 1-Acyl-sn-glycero-3-phosphoglycerol (n-C14:0) + H2O -> Glycerophosphoglycerol + H+ + Tetradecanoate (n-C14:0) in the periplasm. Lysophospholipase L1 (2-acylglycerophosphoglycerol, n-C14:0) (periplasm), encoded by WP_065273744.1.
- H2O + Phosphatidylglycerophosphate (ditetradec-7-enoyl, n-C14:1) -> Phosphatidylglycerol (ditetradec-7-enoyl, n-C14:1) + Phosphate in the periplasm. Phosphatidylglycerol phosphate phosphatase (periplasm, n-C14:1), no gene assigned.
- H2O + Phosphatidylglycerol (ditetradec-7-enoyl, n-C14:1) -> 2-Acyl-sn-glycero-3-phosphoglycerol (n-C14:1) + H+ + Tetradecenoate (n-C14:1) in the periplasm. Phospholipase A1 (phosphatidylglycerol, n-C14:1) (periplasm), no gene assigned.
- H2O + Phosphatidylglycerol (ditetradec-7-enoyl, n-C14:1) -> 1-Acyl-sn-glycero-3-phosphoglycerol (n-C14:1) + H+ + Tetradecenoate (n-C14:1) in the periplasm. Phospholipase A2 (phosphatidylglycerol, n-C14:1) (periplasm), no gene assigned.
- 1-Acyl-sn-glycero-3-phosphoglycerol (n-C14:1) + H2O -> Glycerophosphoglycerol + H+ + Tetradecenoate (n-C14:1) in the periplasm. Lysophospholipase L1 (2-acylglycerophosphoglycerol, n-C14:1) (periplasm), encoded by WP_065273744.1.
- H2O + Phosphatidylglycerophosphate (dihexadecanoyl, n-C16:0) -> Phosphatidylglycerol (dihexadecanoyl, n-C16:0) + Phosphate in the periplasm. Phosphatidylglycerol phosphate phosphatase (periplasm, n-C16:0) (EC 3.1.3.27), encoded by WP_065270221.1.
- H2O + Phosphatidylglycerophosphate (dihexadec-9-enoyl, n-C16:1) -> Phosphatidylglycerol (dihexadec-9-enoyl, n-C16:1) + Phosphate in the periplasm. Phosphatidylglycerol phosphate phosphatase (periplasm, n-C16:1) (EC 3.1.3.27), encoded by WP_065270221.1.
- H2O + Phosphatidylglycerophosphate (dioctadecanoyl, n-C18:0) -> Phosphatidylglycerol (dioctadecanoyl, n-C18:0) + Phosphate in the periplasm. Phosphatidylglycerol phosphate phosphatase (periplasm, n-C18:0) (EC 3.1.3.27), encoded by WP_065270221.1.
- H2O + Phosphatidylglycerophosphate (dioctadec-11-enoyl, n-C18:1) -> Phosphatidylglycerol (dioctadec-11-enoyl, n-C18:1) + Phosphate in the periplasm. Phosphatidylglycerol phosphate phosphatase (periplasm, n-C18:1) (EC 3.1.3.27), encoded by WP_065270221.1.
- H2O + Phosphatidylethanolamine (ditetradec-7-enoyl, n-C14:1) -> 2-Acyl-sn-glycero-3-phosphoethanolamine (n-C14:1) + H+ + Tetradecenoate (n-C14:1) in the periplasm. Phospholipase A1 (phosphatidylethanolamine, n-C14:1) (periplasm), no gene assigned.
- H2O + 1,2-ditetradecanoyl-sn-glycerol 3-phosphate -> 1-tetradecanoyl-sn-glycerol 3-phosphate + H+ + Tetradecanoate (n-C14:0) in the periplasm. Phospholipase A2 (phosphatidate, n-C14:0) (periplasm) (EC 3.1.1.4), no gene assigned.
- 1-tetradecanoyl-sn-glycerol 3-phosphate + H2O -> Glycerol 3-phosphate + H+ + Tetradecanoate (n-C14:0) in the periplasm. Lysophospholipase L1 (2-acylglycerophosphotidate, n-C14:0) (periplasm) (EC 3.1.1.5), encoded by WP_065273744.1.
- H2O + 1,2-ditetradec-7-enoyl-sn-glycerol 3-phosphate -> 1-tetradec-7-enoyl-sn-glycerol 3-phosphate + H+ + Tetradecenoate (n-C14:1) in the periplasm. Phospholipase A2 (phosphatidate, n-C14:1) (periplasm) (EC 3.1.1.4), no gene assigned.
- 1-tetradec-7-enoyl-sn-glycerol 3-phosphate + H2O -> Glycerol 3-phosphate + H+ + Tetradecenoate (n-C14:1) in the periplasm. Lysophospholipase L1 (2-acylglycerophosphotidate, n-C14:1) (periplasm) (EC 3.1.1.5), encoded by WP_065273744.1.
- H2O + Phosphatidylethanolamine (didodecanoyl, n-C12:0) -> 1-Acyl-sn-glycero-3-phosphoethanolamine (n-C12:0) + Dodecanoate (n-C12:0) + H+ in the periplasm. Phospholipase A2 (phosphatidylethanolamine, n-C12:0) (periplasm), no gene assigned.
- 1-Acyl-sn-glycero-3-phosphoethanolamine (n-C12:0) + H2O -> Dodecanoate (n-C12:0) + Sn-Glycero-3-phosphoethanolamine + H+ in the periplasm. Lysophospholipase L1 (2-acylglycerophosphoethanolamine, n-C12:0) (periplasm), encoded by WP_065273744.1.
- H2O + Phosphatidylethanolamine (ditetradecanoyl, n-C14:0) -> 1-Acyl-sn-glycero-3-phosphoethanolamine (n-C14:0) + H+ + Tetradecanoate (n-C14:0) in the periplasm. Phospholipase A2 (phosphatidylethanolamine, n-C14:0) (periplasm), no gene assigned.
- 1-Acyl-sn-glycero-3-phosphoethanolamine (n-C14:0) + H2O -> Sn-Glycero-3-phosphoethanolamine + H+ + Tetradecanoate (n-C14:0) in the periplasm. Lysophospholipase L1 (2-acylglycerophosphoethanolamine, n-C14:0) (periplasm), encoded by WP_065273744.1.
- H2O + Phosphatidylethanolamine (dihexadecanoyl, n-C16:0) -> 1-Acyl-sn-glycero-3-phosphoethanolamine (n-C16:0) + H+ + Hexadecanoate (n-C16:0) in the periplasm. Phospholipase A2 (phosphatidylethanolamine, n-C16:0) (periplasm), no gene assigned.
- 1-Acyl-sn-glycero-3-phosphoethanolamine (n-C16:0) + H2O -> Sn-Glycero-3-phosphoethanolamine + H+ + Hexadecanoate (n-C16:0) in the periplasm. Lysophospholipase L1 (2-acylglycerophosphoethanolamine, n-C16:0) (periplasm), encoded by WP_065273744.1.
- H2O + Phosphatidylethanolamine (dihexadec-9enoyl, n-C16:1) -> 1-Acyl-sn-glycero-3-phosphoethanolamine (n-C16:1) + H+ + Hexadecenoate (n-C16:1) in the periplasm. Phospholipase A2 (phosphatidylethanolamine, n-C16:1) (periplasm), no gene assigned.
- 1-Acyl-sn-glycero-3-phosphoethanolamine (n-C16:1) + H2O -> Sn-Glycero-3-phosphoethanolamine + H+ + Hexadecenoate (n-C16:1) in the periplasm. Lysophospholipase L1 (2-acylglycerophosphoethanolamine, n-C16:1) (periplasm), encoded by WP_065273744.1.
- H2O + Phosphatidylethanolamine (dioctadecanoyl, n-C18:0) -> 1-Acyl-sn-glycero-3-phosphoethanolamine (n-C18:0) + H+ + Octadecanoate (n-C18:0) in the periplasm. Phospholipase A2 (phosphatidylethanolamine, n-C18:0) (periplasm), no gene assigned.
- 1-Acyl-sn-glycero-3-phosphoethanolamine (n-C18:0) + H2O -> Sn-Glycero-3-phosphoethanolamine + H+ + Octadecanoate (n-C18:0) in the periplasm. Lysophospholipase L1 (2-acylglycerophosphoethanolamine, n-C18:0) (periplasm), encoded by WP_065273744.1.
- H2O + Phosphatidylethanolamine (dioctadec-11-enoyl, n-C18:1) -> 1-Acyl-sn-glycero-3-phosphoethanolamine (n-C18:1) + H+ + Octadecenoate (n-C18:1) in the periplasm. Phospholipase A2 (phosphatidylethanolamine, n-C18:1) (periplasm), no gene assigned.
- 1-Acyl-sn-glycero-3-phosphoethanolamine (n-C18:1) + H2O -> Sn-Glycero-3-phosphoethanolamine + H+ + Octadecenoate (n-C18:1) in the periplasm. Lysophospholipase L1 (2-acylglycerophosphoethanolamine, n-C18:1) (periplasm), encoded by WP_065273744.1.

Genes: WP_065270954.1, WP_065273245.1, WP_065273474.1, WP_065272500.1, WP_065270301.1, WP_065272453.1, WP_065273467.1, WP_065273428.1, WP_065272531.1, WP_065271737.1, WP_065272035.1, WP_065271594.1, WP_065271661.1, WP_065273802.1, WP_065273744.1, WP_065273445.1, WP_065273774.1, WP_065270221.1, WP_065271245.1, WP_065270145.1, WP_065271682.1

Subsystem: Glycerophospholipid metabolism